Lysine biosynthesis in Lacticaseibacillus rhamnosus
Subsystem of Lactobacillus rhamnosus strain Lrh33 (Tjmoutinho/Lactobacillus), a genome-scale metabolic model of Lacticaseibacillus rhamnosus. It holds 8 reactions and 7 genes.
The model file names no subsystems; reactions are grouped by the subsystem or pathway that their identifiers have in BiGG, VMH, KEGG or MetaCyc, so a group may be only a fragment of its pathway.

1. Acetyl-L,L-diaminopimelate aminotransferase (rxn03086_c), EC 2.6.1.-
   2-Oxoglutarate + N-acetyl-LL-2,6-diaminopimelate <=> L-Glutamate + L-2-Acetamido-6-oxopimelate  (cytosol)
   Genes: 47715_._171_._peg_._1129 or 47715_._171_._peg_._1222 or 47715_._171_._peg_._1998

2. Acetyl-CoA:L-2,3,4,5-tetrahydrodipicolinate N2-acetyltransferase (rxn03030_c), EC 2.3.1.89
   H2O + Acetyl-CoA + tetrahydrodipicolinate <=> CoA + L-2-Acetamido-6-oxopimelate  (cytosol)
   Genes: 47715_._171_._peg_._1068

3. N6-Acetyl-LL-2,6-diaminoheptanedioate amidohydrolase (rxn01972_c), EC 3.5.1.47
   H2O + N-acetyl-LL-2,6-diaminopimelate <=> Acetate + LL-2,6-Diaminopimelate  (cytosol)
   Genes: 47715_._171_._peg_._1067

4. LL-2,6-Diaminoheptanedioate 2-epimerase (rxn01974_c), EC 5.1.1.7
   LL-2,6-Diaminopimelate <=> meso-2,6-Diaminopimelate  (cytosol)
   Genes: 47715_._171_._peg_._2826

5. meso-2,6-diaminoheptanedioate carboxy-lyase (L-lysine-forming) (rxn00313_c), EC 4.1.1.20
   H+ + meso-2,6-Diaminopimelate <=> CO2 + L-Lysine  (cytosol)
   Genes: 47715_._171_._peg_._1069

6. UDP-N-acetylmuramoyl-L-alanyl-D-glutamate:(L)-meso-2,6-diaminoheptanedioate gamma-ligase (ADP-forming) (rxn02011_c), EC 6.3.2.13
   ATP + meso-2,6-Diaminopimelate + UDP-N-acetylmuramoyl-L-alanyl-D-glutamate => ADP + Phosphate + H+ + UDP-N-acetylmuramoyl-L-alanyl-D-gamma-glutamyl-meso-2-6-diaminopimelate  (cytosol)

7. UDP-N-acetylmuramoyl-L-alanyl-D-glutamyl-meso-2,6-diaminoheptanedioate:D-alanyl-D-alanine ligase(ADP-forming) (rxn03164_c), EC 6.3.2.10, 6.3.2.15
   ATP + Ala-Ala + UDP-N-acetylmuramoyl-L-alanyl-D-gamma-glutamyl-meso-2-6-diaminopimelate => ADP + Phosphate + H+ + UDP-N-acetylmuramoyl-L-alanyl-D-glutamyl-6-carboxy-L-lysyl-D-alanyl- D-alanine  (cytosol)

8. rxn03012 (rxn03012_c), EC 3.5.99.-
   L-2-Amino-6-oxopimelate => H2O + H+ + tetrahydrodipicolinate  (cytosol)

Genes: 47715_._171_._peg_._1129, 47715_._171_._peg_._1222, 47715_._171_._peg_._1998, 47715_._171_._peg_._1068, 47715_._171_._peg_._2826, 47715_._171_._peg_._1067, 47715_._171_._peg_._1069